# Metabolic pathways - Dysosmobacter welbionis (part 2 of 4)
KEGG pathway obj01100
Organism: Dysosmobacter welbionis (Prokaryotes > Bacteria > Clostridia > Dysosmobacter)
Projected from a reference pathway through KEGG orthologs, so not all of it need apply to this organism.

## Glycolysis (Embden-Meyerhof pathway), glucose => pyruvate (module M00001, partly present)
9) 2-Phospho-D-glycerate <=> Phosphoenolpyruvate. 2-Phospho-D-glycerate <=> Phosphoenolpyruvate + H2O (R00658, EC 4.2.1.11). Catalysed by enolase 1/2/3: eno (EIO64_09680).
10) Phosphoenolpyruvate <=> Pyruvate. ATP + Pyruvate <=> ADP + Phosphoenolpyruvate (R00200, EC 2.7.1.40). Catalysed by pyruvate kinase: pyk (EIO64_12865).

## Lysine biosynthesis, acetyl-DAP pathway, aspartate => lysine (module M00525, partly present)
1) L-Aspartate <=> 4-Phospho-L-aspartate. Reaction R00480 (EIO64_17125), as in step 1 of module M00018.
2) 4-Phospho-L-aspartate <=> L-Aspartate 4-semialdehyde. Reaction R02291 (asd), as in step 2 of module M00018.
3) L-Aspartate 4-semialdehyde <=> (2S,4S)-4-Hydroxy-2,3,4,5-tetrahydrodipicolinate. L-Aspartate 4-semialdehyde + Pyruvate <=> (2S,4S)-4-Hydroxy-2,3,4,5-tetrahydrodipicolinate + H2O (R10147, EC 4.3.3.7). Catalysed by 4-hydroxy-tetrahydrodipicolinate synthase: dapA (EIO64_14610), dapA (EIO64_18165).
4) (2S,4S)-4-Hydroxy-2,3,4,5-tetrahydrodipicolinate <=> 2,3,4,5-Tetrahydrodipicolinate. 2,3,4,5-Tetrahydrodipicolinate + NAD+ + H2O <=> (2S,4S)-4-Hydroxy-2,3,4,5-tetrahydrodipicolinate + NADH + H+ (R04198, EC 1.17.1.8). Catalysed by 4-hydroxy-tetrahydrodipicolinate reductase: dapB (EIO64_14615). Alternatively: 2,3,4,5-Tetrahydrodipicolinate + NADP+ + H2O <=> (2S,4S)-4-Hydroxy-2,3,4,5-tetrahydrodipicolinate + NADPH + H+ (R04199, EC 1.17.1.8). Catalysed by 4-hydroxy-tetrahydrodipicolinate reductase: dapB.
5) 2,3,4,5-Tetrahydrodipicolinate <=> N-Acetyl-L-2-amino-6-oxopimelate. 2,3,4,5-Tetrahydrodipicolinate + Acetyl-CoA + H2O <=> N-Acetyl-L-2-amino-6-oxopimelate + CoA (R04364, EC 2.3.1.89). Catalysed by tetrahydrodipicolinate N-acetyltransferase: dapD (EIO64_14620).
6) N-Acetyl-L-2-amino-6-oxopimelate <=> N6-Acetyl-LL-2,6-diaminoheptanedioate. Reaction R04467. No gene is listed for this step.
7) N6-Acetyl-LL-2,6-diaminoheptanedioate <=> LL-2,6-Diaminoheptanedioate. Reaction R02733. No gene is listed for this step.
8) LL-2,6-Diaminoheptanedioate <=> meso-2,6-Diaminoheptanedioate (R02735, EC 5.1.1.7). Catalysed by diaminopimelate epimerase: dapF (EIO64_15310).
9) meso-2,6-Diaminoheptanedioate <=> L-Lysine. meso-2,6-Diaminoheptanedioate <=> L-Lysine + CO2 (R00451, EC 4.1.1.20). Catalysed by diaminopimelate decarboxylase: EIO64_00190.

## Methionine biosynthesis, aspartate => homoserine => methionine (module M00017, partly present)
1) L-Aspartate <=> 4-Phospho-L-aspartate. Reaction R00480 (EIO64_17125), as in step 1 of module M00018.
2) 4-Phospho-L-aspartate <=> L-Aspartate 4-semialdehyde. Reaction R02291 (asd), as in step 2 of module M00018.
3) L-Aspartate 4-semialdehyde <=> L-Homoserine. Reaction R01773 (EIO64_16595, EIO64_17120), as in step 3 of module M00018. Alternatively: Reaction R01775 (EIO64_16595, EIO64_17120), as in step 3 of module M00018.
4) L-Homoserine <=> O-Succinyl-L-homoserine. Succinyl-CoA + L-Homoserine <=> CoA + O-Succinyl-L-homoserine (R01777, EC 2.3.1.46). Catalysed by homoserine O-succinyltransferase/O-acetyltransferase: metA (EIO64_12770).
5) O-Succinyl-L-homoserine <=> L-Cystathionine. Reaction R03260. No gene is listed for this step.
6) From the product of step 3: L-Homoserine <=> O-Phospho-L-homoserine. Reaction R01771 (thrH), as in step 4 of module M00018.
7) O-Phospho-L-homoserine <=> L-Cystathionine. Reaction R13363. No gene is listed for this step.
8) L-Cystathionine <=> L-Homocysteine. L-Cystathionine + H2O <=> L-Homocysteine + Ammonia + Pyruvate (R01286, EC 4.4.1.13). Catalysed by cysteine-S-conjugate beta-lyase: EIO64_01230, EIO64_02435.
9) L-Homocysteine <=> L-Methionine. Reaction R00946 or R04405. No gene is listed for this step.

## De novo pyrimidine biosynthesis, glutamine (+ PRPP) => UMP (module M00051, partly present)
1) L-Glutamine <=> Carbamoyl phosphate. 2 ATP + L-Glutamine + HCO3- + H2O <=> 2 ADP + Orthophosphate + L-Glutamate + Carbamoyl phosphate (R00575, EC 6.3.5.5). Catalysed by carbamoyl-phosphate synthase large subunit: carB (EIO64_09870); carbamoyl-phosphate synthase small subunit: EIO64_09875.
2) Carbamoyl phosphate <=> N-Carbamoyl-L-aspartate. Carbamoyl phosphate + L-Aspartate <=> Orthophosphate + N-Carbamoyl-L-aspartate (R01397, EC 2.1.3.2). Catalysed by aspartate carbamoyltransferase catalytic subunit: pyrB (EIO64_02765); aspartate carbamoyltransferase regulatory subunit: EIO64_02770.
3) N-Carbamoyl-L-aspartate <=> (S)-Dihydroorotate. (S)-Dihydroorotate + H2O <=> N-Carbamoyl-L-aspartate (R01993, EC 3.5.2.3). Catalysed by dihydroorotase: EIO64_02740.
4) (S)-Dihydroorotate <=> Orotate. (S)-Dihydroorotate + NAD+ <=> Orotate + H+ + NADH (R01869, EC 1.3.1.14). Catalysed by dihydroorotate dehydrogenase electron transfer subunit: EIO64_02745.
5) Orotate + 5-Phospho-alpha-D-ribose 1-diphosphate <=> Orotidine 5'-phosphate. Orotidine 5'-phosphate + Diphosphate <=> Orotate + 5-Phospho-alpha-D-ribose 1-diphosphate (R01870, EC 2.4.2.10). Catalysed by orotate phosphoribosyltransferase: pyrE (EIO64_02760).
6) Orotidine 5'-phosphate <=> UMP. Orotidine 5'-phosphate <=> UMP + CO2 (R00965, EC 4.1.1.23). Catalysed by orotidine-5'-phosphate decarboxylase: pyrF (EIO64_02755).

## C5 isoprenoid biosynthesis, non-mevalonate pathway (module M00096, partly present)
1) D-Glyceraldehyde 3-phosphate + Pyruvate <=> 1-Deoxy-D-xylulose 5-phosphate. Pyruvate + D-Glyceraldehyde 3-phosphate <=> 1-Deoxy-D-xylulose 5-phosphate + CO2 (R05636, EC 2.2.1.7). Catalysed by 1-deoxy-D-xylulose-5-phosphate synthase: dxs (EIO64_17930).
2) 1-Deoxy-D-xylulose 5-phosphate <=> 2-C-Methyl-D-erythritol 4-phosphate. 2-C-Methyl-D-erythritol 4-phosphate + NADP+ <=> 1-Deoxy-D-xylulose 5-phosphate + NADPH + H+ (R05688, EC 1.1.1.267). Catalysed by 1-deoxy-D-xylulose-5-phosphate reductoisomerase: EIO64_01035.
3) 2-C-Methyl-D-erythritol 4-phosphate <=> 4-(Cytidine 5'-diphospho)-2-C-methyl-D-erythritol. Reaction R05633. No gene is listed for this step.
4) 4-(Cytidine 5'-diphospho)-2-C-methyl-D-erythritol <=> 2-Phospho-4-(cytidine 5'-diphospho)-2-C-methyl-D-erythritol. 4-(Cytidine 5'-diphospho)-2-C-methyl-D-erythritol + ATP <=> 2-Phospho-4-(cytidine 5'-diphospho)-2-C-methyl-D-erythritol + ADP (R05634, EC 2.7.1.148). Catalysed by 4-diphosphocytidyl-2-C-methyl-D-erythritol kinase: ispE (EIO64_17445).
5) 2-Phospho-4-(cytidine 5'-diphospho)-2-C-methyl-D-erythritol <=> 2-C-Methyl-D-erythritol 2,4-cyclodiphosphate. 2-Phospho-4-(cytidine 5'-diphospho)-2-C-methyl-D-erythritol <=> 2-C-Methyl-D-erythritol 2,4-cyclodiphosphate + CMP (R05637, EC 4.6.1.12). Catalysed by 2-C-methyl-D-erythritol 2,4-cyclodiphosphate synthase: ispF (EIO64_00425).
6) 2-C-Methyl-D-erythritol 2,4-cyclodiphosphate <=> 1-Hydroxy-2-methyl-2-butenyl 4-diphosphate. 2-C-Methyl-D-erythritol 2,4-cyclodiphosphate + 2 Reduced ferredoxin <=> 1-Hydroxy-2-methyl-2-butenyl 4-diphosphate + H2O + 2 Oxidized ferredoxin (R08689, EC 1.17.7.1). Catalysed by (E)-4-hydroxy-3-methylbut-2-enyl-diphosphate synthase: ispG (EIO64_01020). Alternatively: 1-Hydroxy-2-methyl-2-butenyl 4-diphosphate + H2O + Oxidized flavodoxin <=> 2-C-Methyl-D-erythritol 2,4-cyclodiphosphate + Reduced flavodoxin (R10859, EC 1.17.7.3). Catalysed by (E)-4-hydroxy-3-methylbut-2-enyl-diphosphate synthase: ispG.
7) 1-Hydroxy-2-methyl-2-butenyl 4-diphosphate <=> Isopentenyl diphosphate. Reaction R05884. No gene is listed for this step.
8) Isopentenyl diphosphate <=> Dimethylallyl diphosphate. Reaction R01123. No gene is listed for this step.

## Shikimate pathway, phosphoenolpyruvate + erythrose-4P => chorismate (module M00022, partly present)
1) Phosphoenolpyruvate + D-Erythrose 4-phosphate <=> 2-Dehydro-3-deoxy-D-arabino-heptonate 7-phosphate. Phosphoenolpyruvate + D-Erythrose 4-phosphate + H2O <=> 2-Dehydro-3-deoxy-D-arabino-heptonate 7-phosphate + Orthophosphate (R01826, EC 2.5.1.54). Catalysed by 3-deoxy-7-phosphoheptulonate synthase: aroF (EIO64_10790).
2) 2-Dehydro-3-deoxy-D-arabino-heptonate 7-phosphate <=> 3-Dehydroquinate. 2-Dehydro-3-deoxy-D-arabino-heptonate 7-phosphate <=> 3-Dehydroquinate + Orthophosphate (R03083, EC 4.2.3.4). Catalysed by 3-dehydroquinate synthase: aroB (EIO64_10800).
3) 3-Dehydroquinate <=> 3-Dehydroshikimate. 3-Dehydroquinate <=> 3-Dehydroshikimate + H2O (R03084, EC 4.2.1.10). Catalysed by 3-dehydroquinate dehydratase II: aroQ (EIO64_10825).
4) 3-Dehydroshikimate <=> Shikimate. Reaction R02413. No gene is listed for this step.
5) Shikimate <=> Shikimate 3-phosphate. Reaction R02412. No gene is listed for this step.
6) Shikimate 3-phosphate <=> 5-O-(1-Carboxyvinyl)-3-phosphoshikimate. Phosphoenolpyruvate + Shikimate 3-phosphate <=> Orthophosphate + 5-O-(1-Carboxyvinyl)-3-phosphoshikimate (R03460, EC 2.5.1.19). Catalysed by 3-phosphoshikimate 1-carboxyvinyltransferase: EIO64_10805.
7) 5-O-(1-Carboxyvinyl)-3-phosphoshikimate <=> Chorismate. 5-O-(1-Carboxyvinyl)-3-phosphoshikimate <=> Chorismate + Orthophosphate (R01714, EC 4.2.3.5). Catalysed by chorismate synthase: aroC (EIO64_10810).

## Pyrimidine degradation, uracil => beta-alanine, thymine => 3-aminoisobutanoate (module M00046, partly present)
1) Uracil <=> 5,6-Dihydrouracil. Reaction R00978 or R00977. No gene is listed for this step.
2) 5,6-Dihydrouracil <=> 3-Ureidopropionate. 5,6-Dihydrouracil + H2O <=> 3-Ureidopropionate (R02269, EC 3.5.2.2). Catalysed by dihydropyrimidinase: hydA (EIO64_03185), hydA (EIO64_15500).
3) 3-Ureidopropionate <=> beta-Alanine. 3-Ureidopropionate + H2O <=> beta-Alanine + CO2 + Ammonia (R00905, EC 3.5.1.6). Catalysed by beta-ureidopropionase / N-carbamoyl-L-amino-acid hydrolase: EIO64_15485.
4) New starting compound: Thymine <=> (R)-5,6-Dihydrothymine. Reaction R01415 or R11026. No gene is listed for this step.
5) (R)-5,6-Dihydrothymine <=> (R)-3-Ureidoisobutyrate. (R)-5,6-Dihydrothymine + H2O <=> (R)-3-Ureidoisobutyrate (R03055, EC 3.5.2.2). Catalysed by dihydropyrimidinase: hydA.
6) (R)-3-Ureidoisobutyrate <=> (R)-3-Amino-2-methylpropanoate. (R)-3-Ureidoisobutyrate + H2O <=> (R)-3-Amino-2-methylpropanoate + CO2 + Ammonia (R04666, EC 3.5.1.6). Catalysed by beta-ureidopropionase / N-carbamoyl-L-amino-acid hydrolase: EIO64_15485.

## Guanine ribonucleotide biosynthesis, IMP => GDP,GTP (module M00050, partly present)
1) IMP <=> Xanthosine 5'-phosphate. IMP + NAD+ + H2O <=> Xanthosine 5'-phosphate + NADH + H+ (R01130, EC 1.1.1.205). Catalysed by IMP dehydrogenase: EIO64_14265.
2) Xanthosine 5'-phosphate <=> GMP. ATP + Xanthosine 5'-phosphate + Ammonia <=> AMP + Diphosphate + GMP (R01230, EC 6.3.5.2). Catalysed by GMP synthase (glutamine-hydrolysing): guaA (EIO64_09070). Alternatively: ATP + Xanthosine 5'-phosphate + L-Glutamine + H2O <=> AMP + Diphosphate + GMP + L-Glutamate (R01231, EC 6.3.5.2). Catalysed by GMP synthase (glutamine-hydrolysing): guaA.
3) GMP <=> GDP. ATP + GMP <=> ADP + GDP (R00332, EC 2.7.4.8). Catalysed by guanylate kinase: gmk (EIO64_00375).
4) GDP <=> GTP. Reaction R00330. No gene is listed for this step.

## Citrate cycle, first carbon oxidation, oxaloacetate => 2-oxoglutarate (module M00010, partly present)
1) Oxaloacetate + Acetyl-CoA <=> Citrate. Citrate + CoA <=> Acetyl-CoA + H2O + Oxaloacetate (R00351, EC 2.3.3.5). Catalysed by 2-methylcitrate synthase: EIO64_09165.
2) Citrate <=> Isocitrate. Reaction R01325 then R01900 or R01324. No gene is listed for this step.
3) Isocitrate <=> 2-Oxoglutarate. Isocitrate + NADP+ <=> Oxalosuccinate + NADPH + H+ (R01899, EC 1.1.1.42). Catalysed by isocitrate dehydrogenase: EIO64_03345. Then: Oxalosuccinate <=> 2-Oxoglutarate + CO2 (R00268, EC 1.1.1.42). Catalysed by isocitrate dehydrogenase: EIO64_03345. Alternatively: Isocitrate + NADP+ <=> 2-Oxoglutarate + CO2 + NADPH + H+ (R00267, EC 1.1.1.42). Catalysed by isocitrate dehydrogenase: EIO64_03345.

## Phenylalanine biosynthesis, chorismate => phenylpyruvate => phenylalanine (module M00024, partly present)
1) Chorismate <=> Prephenate (R01715, EC 5.4.99.5). Catalysed by chorismate mutase: EIO64_17115; chorismate mutase / prephenate dehydratase: EIO64_10815.
2) Prephenate <=> Phenylpyruvate. Prephenate <=> Phenylpyruvate + H2O + CO2 (R01373, EC 4.2.1.51). Catalysed by chorismate mutase / prephenate dehydratase: EIO64_10815.
3) Phenylpyruvate <=> L-Phenylalanine. L-Phenylalanine + 2-Oxoglutarate <=> Phenylpyruvate + L-Glutamate (R00694, EC 2.6.1.1, 2.6.1.9). Catalysed by aspartate aminotransferase: EIO64_15825; histidinol-phosphate aminotransferase: hisC.

## Tyrosine biosynthesis, chorismate => HPP => tyrosine (module M00025, partly present)
1) Chorismate <=> Prephenate. Reaction R01715 (EIO64_17115, EIO64_10815), as in step 1 of module M00024.
2) Prephenate <=> 3-(4-Hydroxyphenyl)pyruvate. Prephenate + NAD+ <=> 3-(4-Hydroxyphenyl)pyruvate + CO2 + NADH + H+ (R01728, EC 1.3.1.12). Catalysed by prephenate dehydrogenase: EIO64_10795.
3) 3-(4-Hydroxyphenyl)pyruvate <=> L-Tyrosine. L-Tyrosine + 2-Oxoglutarate <=> 3-(4-Hydroxyphenyl)pyruvate + L-Glutamate (R00734, EC 2.6.1.1, 2.6.1.9). Catalysed by aspartate aminotransferase: EIO64_15825; histidinol-phosphate aminotransferase: hisC.

## C10-C20 isoprenoid biosynthesis, bacteria (module M00364, partly present)
1) Dimethylallyl diphosphate + Isopentenyl diphosphate <=> Geranyl diphosphate. Dimethylallyl diphosphate + Isopentenyl diphosphate <=> Diphosphate + Geranyl diphosphate (R01658, EC 2.5.1.1). Catalysed by geranylgeranyl diphosphate synthase, type II: EIO64_17920.
2) Geranyl diphosphate + Isopentenyl diphosphate <=> trans,trans-Farnesyl diphosphate. Geranyl diphosphate + Isopentenyl diphosphate <=> Diphosphate + trans,trans-Farnesyl diphosphate (R02003, EC 2.5.1.10). Catalysed by geranylgeranyl diphosphate synthase, type II: EIO64_17920.
3) trans,trans-Farnesyl diphosphate + Isopentenyl diphosphate <=> Geranylgeranyl diphosphate. trans,trans-Farnesyl diphosphate + Isopentenyl diphosphate <=> Diphosphate + Geranylgeranyl diphosphate (R02061, EC 2.5.1.29). Catalysed by geranylgeranyl diphosphate synthase, type II: EIO64_17920.

## Adenine ribonucleotide biosynthesis, IMP => ADP,ATP (module M00049, partly present)
1) IMP <=> N6-(1,2-Dicarboxyethyl)-AMP. GTP + IMP + L-Aspartate <=> GDP + Orthophosphate + N6-(1,2-Dicarboxyethyl)-AMP (R01135, EC 6.3.4.4). Catalysed by adenylosuccinate synthase: EIO64_10750.
2) N6-(1,2-Dicarboxyethyl)-AMP <=> AMP. N6-(1,2-Dicarboxyethyl)-AMP <=> Fumarate + AMP (R01083, EC 4.3.2.2). Catalysed by adenylosuccinate lyase: purB.
3) AMP <=> ADP. ATP + AMP <=> 2 ADP (R00127, EC 2.7.4.3). Catalysed by adenylate kinase: EIO64_06095.
4) ADP <=> ATP. Reaction R00331. No gene is listed for this step.

## Pyrimidine ribonucleotide biosynthesis, UMP => UDP/UTP,CDP/CTP (module M00052, partly present)
1) UMP <=> UDP. ATP + UMP <=> ADP + UDP (R00158, EC 2.7.4.22). Catalysed by uridylate kinase: pyrH (EIO64_01065).
2) UDP <=> UTP. Reaction R00156. No gene is listed for this step.
3) UTP <=> CTP. ATP + UTP + Ammonia <=> ADP + Orthophosphate + CTP (R00571, EC 6.3.4.2). Catalysed by CTP synthase: EIO64_06585. Alternatively: ATP + UTP + L-Glutamine + H2O <=> ADP + Orthophosphate + CTP + L-Glutamate (R00573, EC 6.3.4.2). Catalysed by CTP synthase: EIO64_06585.
4) CTP <=> CDP. Reaction R00570. No gene is listed for this step.

## Isoleucine biosynthesis, pyruvate => 2-oxobutanoate (module M00535, partly present)
1) Pyruvate <=> (R)-2-Methylmalate. Reaction R07399. No gene is listed for this step.
2) (R)-2-Methylmalate <=> 2-Methylmaleate. (R)-2-Methylmalate <=> 2-Methylmaleate + H2O (R03896, EC 4.2.1.35). Catalysed by 3-isopropylmalate/(R)-2-methylmalate dehydratase large subunit: leuC (EIO64_03725), EIO64_04570; 3-isopropylmalate/(R)-2-methylmalate dehydratase small subunit: leuD (EIO64_03720).
3) 2-Methylmaleate <=> D-erythro-3-Methylmalate. 2-Methylmaleate + H2O <=> D-erythro-3-Methylmalate (R03898, EC 4.2.1.35). Catalysed by 3-isopropylmalate/(R)-2-methylmalate dehydratase large subunit: leuC, EIO64_04570; 3-isopropylmalate/(R)-2-methylmalate dehydratase small subunit: leuD.
4) D-erythro-3-Methylmalate <=> 2-Oxobutanoate. 2-Oxobutanoate + CO2 + NADH + H+ <=> D-erythro-3-Methylmalate + NAD+ (R00994, EC 1.1.1.85). Catalysed by 3-isopropylmalate dehydrogenase: leuB (EIO64_03715).

## Leucine biosynthesis, 2-oxoisovalerate => 2-oxoisocaproate (module M00432, partly present)
1) 3-Methyl-2-oxobutanoic acid + Acetyl-CoA <=> alpha-Isopropylmalate. Reaction R01213. No gene is listed for this step.
2) alpha-Isopropylmalate => (2R,3S)-3-Isopropylmalate. alpha-Isopropylmalate <=> 2-Isopropylmaleate + H2O (R03968, EC 4.2.1.33). Catalysed by 3-isopropylmalate/(R)-2-methylmalate dehydratase large subunit: leuC, EIO64_04570; 3-isopropylmalate/(R)-2-methylmalate dehydratase small subunit: leuD. Then: (2R,3S)-3-Isopropylmalate <=> 2-Isopropylmaleate + H2O (R04001, EC 4.2.1.33). Catalysed by 3-isopropylmalate/(R)-2-methylmalate dehydratase large subunit: leuC, EIO64_04570; 3-isopropylmalate/(R)-2-methylmalate dehydratase small subunit: leuD.
3) (2R,3S)-3-Isopropylmalate <=> 4-Methyl-2-oxopentanoate. (2R,3S)-3-Isopropylmalate + NAD+ <=> (2S)-2-Isopropyl-3-oxosuccinate + NADH + H+ (R04426, EC 1.1.1.85). Catalysed by 3-isopropylmalate dehydrogenase: leuB. Then: 4-Methyl-2-oxopentanoate + CO2 <=> (2S)-2-Isopropyl-3-oxosuccinate (R01652). Non-enzymatic.

## Ketone body biosynthesis, acetyl-CoA => acetoacetate/3-hydroxybutyrate/acetone (module M00088, partly present)
1) Acetyl-CoA <=> Acetoacetyl-CoA. 2 Acetyl-CoA <=> CoA + Acetoacetyl-CoA (R00238, EC 2.3.1.9). Catalysed by acetyl-CoA C-acetyltransferase: EIO64_11620.
2) Acetoacetyl-CoA + Acetyl-CoA <=> (S)-3-Hydroxy-3-methylglutaryl-CoA. Reaction R01978. No gene is listed for this step.
3) (S)-3-Hydroxy-3-methylglutaryl-CoA <=> Acetoacetate + Acetyl-CoA. (S)-3-Hydroxy-3-methylglutaryl-CoA <=> Acetyl-CoA + Acetoacetate (R01360, EC 4.1.3.4). Catalysed by hydroxymethylglutaryl-CoA lyase: EIO64_04605, EIO64_04620.
4) Acetoacetate <=> (R)-3-Hydroxybutanoate. (R)-3-Hydroxybutanoate + NAD+ <=> Acetoacetate + NADH + H+ (R01361, EC 1.1.1.30). Catalysed by 3-hydroxybutyrate dehydrogenase: EIO64_17590.
5) From the product of step 3: Acetoacetate <=> Acetone. Reaction R01366. No gene is listed for this step.

## Pyrimidine deoxyribonucleotide biosynthesis, UDP => dTTP (module M00938, partly present)
1) UDP <=> dUDP. Reaction R02018. No gene is listed for this step.
2) dUDP <=> dUTP. Reaction R02331. No gene is listed for this step.
3) dUTP <=> dUMP. dUTP + H2O <=> dUMP + Diphosphate (R02100, EC 3.6.1.23). Catalysed by dUTP diphosphatase: EIO64_10140.
4) dUMP <=> dTMP. dUMP + 5,10-Methylenetetrahydrofolate <=> Dihydrofolate + dTMP (R02101, EC 2.1.1.45). Catalysed by thymidylate synthase: thyA (EIO64_13125).
5) dTMP <=> dTDP. ATP + dTMP <=> ADP + dTDP (R02094, EC 2.7.4.9). Catalysed by dTMP kinase: EIO64_18215.
6) dTDP <=> dTTP. Reaction R02093. No gene is listed for this step.

## Guanine ribonucleotide degradation, GMP => Urate (module M00959, partly present)
1) GMP <=> Guanosine. Reaction R01227. No gene is listed for this step.
2) Guanosine <=> Guanine. Guanosine + Orthophosphate <=> Guanine + alpha-D-Ribose 1-phosphate (R02147, EC 2.4.2.1). Catalysed by purine-nucleoside phosphorylase: EIO64_11020; purine-nucleoside phosphorylase: deoD (EIO64_06495), deoD (EIO64_12160); purine-nucleoside/S-methyl-5'-thioadenosine phosphorylase / adenosine deaminase: pgeF (EIO64_15645).
3) Guanine <=> Xanthine. Guanine + H2O <=> Xanthine + Ammonia (R01676, EC 3.5.4.3). Catalysed by guanine deaminase: EIO64_09800.
4) Xanthine <=> Urate. Xanthine + NAD+ + H2O <=> Urate + NADH + H+ (R02103, EC 1.17.1.4). Catalysed by xanthine dehydrogenase FAD-binding subunit: xdhB (EIO64_14715), xdhB (EIO64_16485); xanthine dehydrogenase iron-sulfur-binding subunit: EIO64_14720, EIO64_16490.

## UDP-ManNAc3NAcA biosynthesis, UDP-GlcNAc => UDP-ManNAc3NAcA (module M01035, partly present)
1) UDP-N-acetyl-alpha-D-glucosamine <=> UDP-N-acetyl-2-amino-2-deoxy-D-glucuronate. UDP-N-acetyl-alpha-D-glucosamine + 2 NAD+ + H2O <=> UDP-N-acetyl-2-amino-2-deoxy-D-glucuronate + 2 NADH + 2 H+ (R00421, EC 1.1.1.136). Catalysed by UDP-N-acetyl-D-glucosamine dehydrogenase: EIO64_14090.
2) UDP-N-acetyl-2-amino-2-deoxy-D-glucuronate <=> UDP-2-acetamido-2-deoxy-alpha-D-ribo-hex-3-uluronate. UDP-N-acetyl-2-amino-2-deoxy-D-glucuronate + NAD+ <=> UDP-2-acetamido-2-deoxy-alpha-D-ribo-hex-3-uluronate + NADH + H+ (R10140, EC 1.1.1.335). Catalysed by UDP-N-acetyl-2-amino-2-deoxyglucuronate dehydrogenase: EIO64_14100.
3) UDP-2-acetamido-2-deoxy-alpha-D-ribo-hex-3-uluronate <=> UDP-2-acetamido-3-amino-2,3-dideoxy-alpha-D-glucuronate. UDP-2-acetamido-2-deoxy-alpha-D-ribo-hex-3-uluronate + L-Glutamate <=> UDP-2-acetamido-3-amino-2,3-dideoxy-alpha-D-glucuronate + 2-Oxoglutarate (R10141, EC 2.6.1.98). Catalysed by UDP-2-acetamido-2-deoxy-ribo-hexuluronate aminotransferase: EIO64_14080.
4) UDP-2-acetamido-3-amino-2,3-dideoxy-alpha-D-glucuronate <=> UDP-2,3-diacetamido-2,3-dideoxy-alpha-D-glucuronate. Reaction R10100. No gene is listed for this step.
5) UDP-2,3-diacetamido-2,3-dideoxy-alpha-D-glucuronate <=> UDP-2,3-diacetamido-2,3-dideoxy-alpha-D-mannuronate. Reaction R09600. No gene is listed for this step.

## Methionine degradation (module M00035, partly present)
1) L-Methionine <=> S-Adenosyl-L-methionine. Orthophosphate + Diphosphate + S-Adenosyl-L-methionine <=> ATP + L-Methionine + H2O (R00177, EC 2.5.1.6). Catalysed by S-adenosylmethionine synthetase: metK (EIO64_01575), metK (EIO64_05460).
2) S-Adenosyl-L-methionine <=> S-Adenosyl-L-homocysteine. S-Adenosyl-L-methionine + DNA cytosine <=> S-Adenosyl-L-homocysteine + 5-Methylcytosine in DNA (R04858, EC 2.1.1.37). Catalysed by DNA (cytosine-5)-methyltransferase 1: EIO64_01385, EIO64_01390, EIO64_04665, EIO64_05500, dcm (EIO64_05520), EIO64_08105, dcm (EIO64_11815).
3) S-Adenosyl-L-homocysteine <=> L-Homocysteine. Reaction R00192. No gene is listed for this step.
4) L-Serine + L-Homocysteine <=> L-Cystathionine. Reaction R01290. No gene is listed for this step.

## Glycogen degradation, glycogen => glucose-6P (module M00855, partly present)
1) Starch <=> D-Glucose 1-phosphate. Starch + Orthophosphate <=> Amylose + D-Glucose 1-phosphate (R02111, EC 2.4.1.1). Catalysed by glycogen phosphorylase: EIO64_06300; 4-alpha-glucanotransferase: malQ (EIO64_12040).
2) D-Glucose 1-phosphate <=> D-Glucose 6-phosphate (R08639, EC 5.4.2.2). Catalysed by phosphoglucomutase: EIO64_02705.

## Further reactions
Acetoacetyl-[acp] <=> (3R)-3-Hydroxybutanoyl-[acyl-carrier protein]. (3R)-3-Hydroxybutanoyl-[acyl-carrier protein] + NADP+ <=> Acetoacetyl-[acp] + NADPH + H+ (R04533, EC 1.1.1.100). Catalysed by 3-oxoacyl-[acyl-carrier protein] reductase: fabG (EIO64_06690), fabG (EIO64_13305).
(3R)-3-Hydroxybutanoyl-[acyl-carrier protein] <=> But-2-enoyl-[acyl-carrier protein]. (3R)-3-Hydroxybutanoyl-[acyl-carrier protein] <=> But-2-enoyl-[acyl-carrier protein] + H2O (R04428, EC 4.2.1.59). Catalysed by 3-hydroxyacyl-[acyl-carrier-protein] dehydratase: fabZ (EIO64_09485), fabZ (EIO64_13295).
But-2-enoyl-[acyl-carrier protein] <=> Butyryl-[acp]. Butyryl-[acp] + NAD+ <=> But-2-enoyl-[acyl-carrier protein] + NADH + H+ (R04429, EC 1.3.1.9). Catalysed by enoyl-[acyl-carrier protein] reductase II: EIO64_13315.
3-Oxohexanoyl-[acp] <=> (3R)-3-Hydroxyhexanoyl-[acyl-carrier protein]. (3R)-3-Hydroxyhexanoyl-[acyl-carrier protein] + NADP+ <=> 3-Oxohexanoyl-[acp] + NADPH + H+ (R04953, EC 1.1.1.100). Catalysed by 3-oxoacyl-[acyl-carrier protein] reductase: fabG.
(3R)-3-Hydroxyhexanoyl-[acyl-carrier protein] <=> trans-Hex-2-enoyl-[acp]. (3R)-3-Hydroxyhexanoyl-[acyl-carrier protein] <=> trans-Hex-2-enoyl-[acp] + H2O (R04954, EC 4.2.1.59). Catalysed by 3-hydroxyacyl-[acyl-carrier-protein] dehydratase: fabZ.
trans-Hex-2-enoyl-[acp] <=> Hexanoyl-[acp]. Hexanoyl-[acp] + NAD+ <=> trans-Hex-2-enoyl-[acp] + NADH + H+ (R04955, EC 1.3.1.9). Catalysed by enoyl-[acyl-carrier protein] reductase II: EIO64_13315.
3-Oxooctanoyl-[acp] <=> (3R)-3-Hydroxyoctanoyl-[acyl-carrier protein]. (3R)-3-Hydroxyoctanoyl-[acyl-carrier protein] + NADP+ <=> 3-Oxooctanoyl-[acp] + NADPH + H+ (R04536, EC 1.1.1.100). Catalysed by 3-oxoacyl-[acyl-carrier protein] reductase: fabG.
(3R)-3-Hydroxyoctanoyl-[acyl-carrier protein] <=> trans-Oct-2-enoyl-[acp]. (3R)-3-Hydroxyoctanoyl-[acyl-carrier protein] <=> trans-Oct-2-enoyl-[acp] + H2O (R04537, EC 4.2.1.59). Catalysed by 3-hydroxyacyl-[acyl-carrier-protein] dehydratase: fabZ.
trans-Oct-2-enoyl-[acp] <=> Octanoyl-[acp]. Octanoyl-[acp] + NAD+ <=> trans-Oct-2-enoyl-[acp] + NADH + H+ (R04958, EC 1.3.1.9). Catalysed by enoyl-[acyl-carrier protein] reductase II: EIO64_13315.
3-Oxodecanoyl-[acp] <=> (3R)-3-Hydroxydecanoyl-[acyl-carrier protein]. (3R)-3-Hydroxydecanoyl-[acyl-carrier protein] + NADP+ <=> 3-Oxodecanoyl-[acp] + NADPH (R04534, EC 1.1.1.100). Catalysed by 3-oxoacyl-[acyl-carrier protein] reductase: fabG.
(3R)-3-Hydroxydecanoyl-[acyl-carrier protein] <=> trans-Dec-2-enoyl-[acp]. (3R)-3-Hydroxydecanoyl-[acyl-carrier protein] <=> trans-Dec-2-enoyl-[acp] + H2O (R04535, EC 4.2.1.59). Catalysed by 3-hydroxyacyl-[acyl-carrier-protein] dehydratase: fabZ.
trans-Dec-2-enoyl-[acp] <=> Decanoyl-[acp]. Decanoyl-[acp] + NAD+ <=> trans-Dec-2-enoyl-[acp] + NADH + H+ (R04961, EC 1.3.1.9). Catalysed by enoyl-[acyl-carrier protein] reductase II: EIO64_13315.
3-Oxododecanoyl-[acp] <=> (3R)-3-Hydroxydodecanoyl-[acyl-carrier protein]. (3R)-3-Hydroxydodecanoyl-[acyl-carrier protein] + NADP+ <=> 3-Oxododecanoyl-[acp] + NADPH + H+ (R04964, EC 1.1.1.100). Catalysed by 3-oxoacyl-[acyl-carrier protein] reductase: fabG.
(3R)-3-Hydroxydodecanoyl-[acyl-carrier protein] <=> trans-Dodec-2-enoyl-[acp]. (3R)-3-Hydroxydodecanoyl-[acyl-carrier protein] <=> trans-Dodec-2-enoyl-[acp] + H2O (R04965, EC 4.2.1.59). Catalysed by 3-hydroxyacyl-[acyl-carrier-protein] dehydratase: fabZ.
trans-Dodec-2-enoyl-[acp] <=> Dodecanoyl-[acyl-carrier protein]. Dodecanoyl-[acyl-carrier protein] + NAD+ <=> trans-Dodec-2-enoyl-[acp] + NADH + H+ (R04724, EC 1.3.1.9). Catalysed by enoyl-[acyl-carrier protein] reductase II: EIO64_13315.
3-Oxotetradecanoyl-[acp] <=> (3R)-3-Hydroxytetradecanoyl-[acyl-carrier protein]. (3R)-3-Hydroxytetradecanoyl-[acyl-carrier protein] + NADP+ <=> 3-Oxotetradecanoyl-[acp] + NADPH + H+ (R04566, EC 1.1.1.100). Catalysed by 3-oxoacyl-[acyl-carrier protein] reductase: fabG.
(3R)-3-Hydroxytetradecanoyl-[acyl-carrier protein] <=> trans-Tetradec-2-enoyl-[acp]. (3R)-3-Hydroxytetradecanoyl-[acyl-carrier protein] <=> trans-Tetradec-2-enoyl-[acp] + H2O (R04568, EC 4.2.1.59). Catalysed by 3-hydroxyacyl-[acyl-carrier-protein] dehydratase: fabZ.
trans-Tetradec-2-enoyl-[acp] <=> Tetradecanoyl-[acp]. Tetradecanoyl-[acp] + NAD+ <=> trans-Tetradec-2-enoyl-[acp] + NADH + H+ (R04966, EC 1.3.1.9). Catalysed by enoyl-[acyl-carrier protein] reductase II: EIO64_13315.
3-Oxohexadecanoyl-[acp] <=> (3R)-3-Hydroxypalmitoyl-[acyl-carrier protein]. (3R)-3-Hydroxypalmitoyl-[acyl-carrier protein] + NADP+ <=> 3-Oxohexadecanoyl-[acp] + NADPH + H+ (R04543, EC 1.1.1.100). Catalysed by 3-oxoacyl-[acyl-carrier protein] reductase: fabG.
(3R)-3-Hydroxypalmitoyl-[acyl-carrier protein] <=> trans-Hexadec-2-enoyl-[acp]. (3R)-3-Hydroxypalmitoyl-[acyl-carrier protein] <=> trans-Hexadec-2-enoyl-[acp] + H2O (R04544, EC 4.2.1.59). Catalysed by 3-hydroxyacyl-[acyl-carrier-protein] dehydratase: fabZ.
trans-Hexadec-2-enoyl-[acp] <=> Hexadecanoyl-[acp]. Hexadecanoyl-[acp] + NAD+ <=> trans-Hexadec-2-enoyl-[acp] + NADH + H+ (R04969, EC 1.3.1.9). Catalysed by enoyl-[acyl-carrier protein] reductase II: EIO64_13315.
Hexanoyl-CoA <=> trans-Hex-2-enoyl-CoA. Hexanoyl-CoA + FAD <=> trans-Hex-2-enoyl-CoA + FADH2 (R04751, EC 1.3.8.1). Catalysed by butyryl-CoA dehydrogenase: EIO64_09500, EIO64_16230.
3-Oxohexanoyl-CoA <=> Butanoyl-CoA + Acetyl-CoA. Acetyl-CoA + Butanoyl-CoA <=> CoA + 3-Oxohexanoyl-CoA (R01177, EC 2.3.1.9). Catalysed by acetyl-CoA C-acetyltransferase: EIO64_11620.
Butanoyl-CoA <=> Crotonoyl-CoA. Butanoyl-CoA + FAD <=> FADH2 + Crotonoyl-CoA (R01175, EC 1.3.8.1). Catalysed by butyryl-CoA dehydrogenase: EIO64_09500, EIO64_16230.
Crotonoyl-CoA <=> (S)-3-Hydroxybutanoyl-CoA. (S)-3-Hydroxybutanoyl-CoA <=> Crotonoyl-CoA + H2O (R03026, EC 4.2.1.150). Catalysed by short-chain-enoyl-CoA hydratase: EIO64_09515.
Fumarate <=> (S)-Malate. (S)-Malate <=> Fumarate + H2O (R01082, EC 4.2.1.2). Catalysed by fumarate hydratase, class II: fumC (EIO64_11970).
4-Hydroxybutyryl-CoA <=> Crotonoyl-CoA. 4-Hydroxybutyryl-CoA <=> Crotonoyl-CoA + H2O (R10782, EC 4.2.1.120). Catalysed by 4-hydroxybutyryl-CoA dehydratase / vinylacetyl-CoA-Delta-isomerase: EIO64_09505.
Pyruvate <=> Phosphoenolpyruvate. ATP + Pyruvate + Orthophosphate <=> AMP + Phosphoenolpyruvate + Diphosphate (R00206, EC 2.7.9.1). Catalysed by pyruvate, orthophosphate dikinase: ppdK (EIO64_09860).
Pyruvate <=> Oxaloacetate. ATP + Pyruvate + HCO3- <=> ADP + Orthophosphate + Oxaloacetate (R00344, EC 6.4.1.1). Catalysed by pyruvate carboxylase: EIO64_06265.
Succinyl-CoA <=> 2-Oxoglutarate. 2 Reduced ferredoxin + Succinyl-CoA + CO2 + 2 H+ <=> 2 Oxidized ferredoxin + 2-Oxoglutarate + CoA (R01197, EC 1.2.7.11, 1.2.7.3). Catalysed by 2-oxoglutarate/2-oxoacid ferredoxin oxidoreductase subunit beta: EIO64_10865; 2-oxoglutarate ferredoxin oxidoreductase subunit delta: EIO64_10855; 2-oxoglutarate ferredoxin oxidoreductase subunit gamma: EIO64_10870.
2-Oxoglutarate <=> L-Glutamate. L-Glutamate + NADP+ + H2O <=> 2-Oxoglutarate + Ammonia + NADPH + H+ (R00248, EC 1.4.1.13, 1.4.1.4). Catalysed by glutamate dehydrogenase (NADP+): gdhA (EIO64_02965), gdhA (EIO64_08810), gdhA (EIO64_09585), gdhA (EIO64_09590); glutamate synthase (NADPH) small chain: gltA (EIO64_17305).
5'-Methylthioadenosine <=> 5-Methylthio-D-ribose. 5'-Methylthioadenosine + H2O <=> Adenine + 5-Methylthio-D-ribose (R01401, EC 3.2.2.9). Catalysed by adenosylhomocysteine nucleosidase: mtnN (EIO64_01640).
5-Methylthio-D-ribose <=> S-Methyl-5-thio-D-ribose 1-phosphate. ATP + 5-Methylthio-D-ribose <=> ADP + S-Methyl-5-thio-D-ribose 1-phosphate (R04143, EC 2.7.1.100). Catalysed by 5-methylthioribose kinase: mtnK (EIO64_17510).
